seed.pwy419 in an organism or community that the file does not name
Subsystem of Bacillota_E_sp_3 (MetabioinfomicsLab/Sanguineti_2025_code), a genome-scale metabolic model of an organism or community that the file does not name. It holds 4 reactions and 4 genes.

1. L-Histidine:tRNA(His) ligase (AMP-forming), EC 6.1.1.21
   ATP + L-Histidine + tRNA(His) ⇌ H+ + AMP + PPi + L-Histidyl-tRNA(His)  (cytosol)
   Genes: mca_mca_bin_173119_contig_107192_1167_1

2. L-Leucine:tRNA(Leu) ligase (AMP-forming), EC 6.1.1.4
   ATP + L-Leucine + tRNA(Leu) ⇌ H+ + AMP + PPi + L-Leucyl-tRNA  (cytosol)
   Genes: mca_mca_bin_173119_contig_1529_3021_541

3. L-Phenylalanine:tRNA(Ala) ligase (AMP-forming), EC 6.1.1.20
   ATP + L-Phenylalanine + tRNA(Phe) ⇌ H+ + AMP + PPi + L-Phenylalanyl-tRNA(Phe)  (cytosol)
   Genes: mca_mca_bin_173119_contig_64145_1738_2

4. L-Valine:tRNAVal ligase (AMP-forming), EC 6.1.1.9
   ATP + L-Valine + tRNA(Val) ⇌ H+ + AMP + PPi + L-Valyl-tRNA(Val)  (cytosol)
   Genes: mca_mca_bin_173119_contig_29305_6464_9472